Ascorbate and aldarate metabolism in Homo sapiens
Subsystem of blankName (saracardoso/Metabolic_Models), a genome-scale metabolic model of Homo sapiens. It holds 11 reactions and 8 genes.

- hydroxide + monodehydroascorbate → dehydroascorbic acid + H2O in the cytosol. MAR06393, no gene assigned. PMID 11160563.
- ascorbate + lipoic acid ⇌ dehydroascorbic acid + dihydrolipoate in the cytosol. MAR06394 (EC 1.8.5.-), no gene assigned. PMID 11160563. MetaNetX MNXR103756.
- dehydroascorbic acid + H+ + NADPH → ascorbate + NADP+ in the cytosol. MAR06396, encoded by GLRX2 or GLRX. MetaNetX MNXR97152.
- ascorbate + 2 H+ + 2 O2- → dehydroascorbic acid + 2 H2O2 in the cytosol. MAR08619, no gene assigned. MetaNetX MNXR96044. Closed in the default model.
- dehydroascorbic acid + 2 GSH → ascorbate + GSSG in the cytosol. MAR08620, no gene assigned. KEGG R01108; MetaNetX MNXR100442. Closed in the default model.
- dehydroascorbic acid + H2O → 2,3-diketo-L-gulonate in the cytosol. MAR08621, no gene assigned. KEGG R04785; MetaNetX MNXR97151. Closed in the default model.
- 2,3-diketo-L-gulonate + H2O2 → 2 H+ + oxalate + threonate in the cytosol. MAR08624, no gene assigned. MetaNetX MNXR97691. Closed in the default model.
- D-glucurono-6,3-lactone + H2O → glucuronate + H+ in the endoplasmic reticulum. MAR08345, no gene assigned. MetaNetX MNXR105169. Closed in the default model.
- H2O + L-gulono-1,4-lactone → H+ + L-gulonate in the endoplasmic reticulum. MAR08346, encoded by RGN. Rhea 42519, 42516; KEGG R02933; MetaNetX MNXR100250. Closed in the default model.
- D-glucurono-6,3-lactone + H+ + NADPH → L-gulono-1,4-lactone + NADP+ in the cytosol. MAR08348, no gene assigned. MetaNetX MNXR100269. Closed in the default model.
- D-glucurono-6,3-lactone + 2 H2O + NAD+ → D-glucarate + 3 H+ + NADH in the cytosol. MAR08349 (EC 1.2.1.3), encoded by ALDH3A2 or ALDH2 or ALDH1B1 or ALDH9A1 or ALDH7A1. KEGG R02957; MetaNetX MNXR100148, MNXR95753. Closed in the default model.

Genes: GLRX2, GLRX, RGN, ALDH3A2, ALDH2, ALDH1B1, ALDH9A1, ALDH7A1